AGORA2 Blautia nov ERR1203955: Heme synthesis
Organism: Blautia nov ERR1203955
5 reactions and 5 genes.

1. Coproporphyrinogen Oxidase (O2 Required) (CPPPGO), EC 1.3.3.3
   Coproporphyrinogen III + 2 proton + O2 -> 2 Carbon dioxide + 2 Water + Protoporphyrinogen IX  (cytosol)
   Genes: ERR1203955.contigs.RAST.CDS.1481

2. glutamate-1-semialdehyde aminotransferase (G1SAT), EC 5.4.3.8
   L-Glutamate 1-semialdehyde <-> 5-Amino-4-oxopentanoate  (cytosol)
   Genes: ERR1203955.contigs.RAST.CDS.2736

3. Porphobilinogen Synthase (PPBNGS), EC 4.2.1.24
   2 5-Amino-4-oxopentanoate -> 2 Water + proton + Porphobilinogen  (cytosol)
   Genes: ERR1203955.contigs.RAST.CDS.2735

4. Hydroxymethylbilane Synthase (HMBS), EC 2.5.1.61, 4.3.1.8
   Water + 4 Porphobilinogen -> Hydroxymethylbilane + 4 Ammonium  (cytosol)
   Genes: ERR1203955.contigs.RAST.CDS.2733

5. Uroporphyrinogen-Iii Synthase (UPP3S), EC 4.2.1.75
   Hydroxymethylbilane -> Water + Uroporphyrinogen III  (cytosol)
   Genes: ERR1203955.contigs.RAST.CDS.2734